One subsystem of 488.146 (emmamglass/reconstructor), a genome-scale metabolic model of Neisseria mucosa: 20 reactions and 19 genes.
The model file names no subsystems; reactions are grouped by the subsystem or pathway that their identifiers have in BiGG, VMH, KEGG or MetaCyc, so a group may be only a fragment of its pathway.
Gene identifiers with a prefix, such as nfv:FAH67_06560, appear to be sequence matches in KEGG and can belong to other species.

- 2-Oxoglutarate + L-Tyrosine <=> p-hydroxyphenylpyruvate + L-Glutamate in the cytosol. Tyrosine Transaminase (EC 2.6.1.1, 2.6.1.5, 2.6.1.57), encoded by nfv:FAH67_06560 or nsf:FAH66_00670 or nmw:NMAA_0383.
- 2-Polyprenylphenol + CO2 <=> 4-Hydroxy-3-polyprenylbenzoate + H+ in the cytosol. 4-hydroxy-3-polyprenylbenzoate carboxy-lyase (EC 4.1.1.-), encoded by nsf:FAH66_01720 or nfv:FAH67_08435.
- Polyprenyl diphosphate + 4-Hydroxybenzoate <=> PPi + H+ + 4-Hydroxy-3-polyprenylbenzoate in the cytosol. Polyisopentenylpyrolinate:4-hydroxybenzoate nonaprenyltransferase (EC 2.5.1.-, 2.5.1.39), encoded by nfv:FAH67_05790.
- 2-Polyprenyl-6-methoxy-1,4-benzoquinone + S-Adenosyl-L-methionine <=> 2-Polyprenyl-3-methyl-6-methoxy-1,4-benzoquinone + S-Adenosyl-homocysteine + H+ in the cytosol. R08774 (EC 2.1.1.201), encoded by cpb:Cphamn1_1509 or nsf:FAH66_03220.
- 2dmmq7 + S-Adenosyl-L-methionine <=> S-Adenosyl-homocysteine + H+ + mql7 in the cytosol. S-Adenosyl-L-Methione:Demethylmenaquinone Methyltransferase (EC 2.1.1.163), encoded by cpb:Cphamn1_1509 or nsf:FAH66_03220.
- Demethylmenaquinol + S-Adenosyl-L-methionine <=> S-Adenosyl-homocysteine + H+ + Menaquinol in the cytosol. S-adenosyl-L-methione:demethylmenaquinol methyltransferase (EC 2.1.1.163), encoded by cpb:Cphamn1_1509 or nsf:FAH66_03220.
- 2-Octaprenyl-3-methyl-5-hydroxy-6-methoxy-1,4-benzoquinone + S-Adenosyl-L-methionine <=> Ubiquinone-8 + S-Adenosyl-homocysteine + 3 H+ in the cytosol. R05614 (EC 2.1.1.64), encoded by nsf:FAH66_10330.
- S-Adenosyl-L-methionine + 2-Octaprenyl-6-hydroxyphenol <=> 2-Octaprenyl-6-methoxyphenol + S-Adenosyl-homocysteine + H+ in the cytosol. S-Adenosyl-L-Methionine:3-(All-Trans-Octaprenyl)Benzene-1,2-Diol 2-O-Methyltransferase (EC 2.1.1.222), encoded by nsf:FAH66_10330.
- S-Adenosyl-L-methionine + 3-Polyprenylcatechol <=> 2-Polyprenyl-6-methoxyphenol + S-Adenosyl-homocysteine + H+ in the cytosol. S-Adenosyl-L-Methionine:3-Polyprenylcatechol 1-O-Methyltransferase; (EC 2.1.1.-, 2.1.1.222), encoded by nsf:FAH66_10330.
- 2-Polyprenyl-3-methyl-5-hydroxy-6-methoxy-1,4-benzoquinone + S-Adenosyl-L-methionine <=> S-Adenosyl-homocysteine + Q in the cytosol. R08781 (EC 2.1.1.114, 2.1.1.64), encoded by nsf:FAH66_10330.
- mql7 + NADH + H+ <=> Menaquinol + NAD in the cytosol. Nadh:Menaquinone Oxidoreductase (EC 1.6.5.2), encoded by aap:NT05HA_1066 or nfl:COO91_09406 or esj:SJ05684_b55300 or nfv:FAH67_10615 or dat:HRM2_16600.
- 2-Octaprenyl-6-methoxy-1,4-benzoquinone + S-Adenosyl-L-methionine => 2-Octaprenyl-3-methyl-6-methoxy-1,4-benzoquinone + S-Adenosyl-homocysteine + H+ in the cytosol. rxn03397_c (EC 2.1.1.201), encoded by cpb:Cphamn1_1509 or nsf:FAH66_03220.
- Demethylphylloquinone + S-Adenosyl-L-methionine => S-Adenosyl-homocysteine + H+ + Vitamin K1 in the cytosol. rxn04674 (EC 2.1.1.163), encoded by cpb:Cphamn1_1509 or nsf:FAH66_03220.
- Vitamin K1 + AH2 <=> Phytonadiol + A in the cytosol. Nadh:Phylloquinone Oxidoreductase (EC 1.6.5.2), encoded by aap:NT05HA_1066 or nfl:COO91_09406 or esj:SJ05684_b55300 or nfv:FAH67_10615 or dat:HRM2_16600.
- 1,4-Dihydroxy-2-naphthoyl-CoA + H2O => 1-4-Dihydroxy-2-naphthoate + CoA + H+ in the cytosol. 1,4-dihydroxy-2-naphthoyl-CoA hydrolase (EC 3.1.2.28), encoded by slac:SKTS_11380.
- NADPH + O2 + H+ + 2-Octaprenylphenol => 2-Octaprenyl-6-hydroxyphenol + H2O + NADP in the cytosol. rxn03394 (EC 1.14.13.-), encoded by nfv:FAH67_00370.
- NADPH + O2 + H+ + 2-Polyprenylphenol <=> 3-Polyprenylcatechol + H2O + NADP in the cytosol. 2-polyprenylphenol,NADPH:oxygen oxidoreductase (6-hydroxylating), encoded by nfv:FAH67_00370.
- 4-Hydroxybenzoyl-CoA + H2O => CoA + H+ + 4-Hydroxybenzoate in the cytosol. 4-Hydroxybenzoyl-CoA hydrolase (EC 3.1.2.23), encoded by bgf:BC1003_4831 or csa:Csal_1849.
- Farnesylfarnesylgeraniol + 4-Hydroxybenzoate => PPi + H+ + 3-Octaprenyl-4-hydroxybenzoate in the cytosol. All-Trans-Octaprenyl-Diphosphate:4-Hydroxybenzoate 3-Octaprenyltransferase (EC 2.5.1.-, 2.5.1.39), encoded by nfv:FAH67_05790.
- Chorismate => Pyruvate + 4-Hydroxybenzoate in the cytosol. chorismate pyruvate-lyase (4-hydroxybenzoate-forming) (EC 4.1.3.40), encoded by nsf:FAH66_05850.

Genes: nfv:FAH67_06560, nsf:FAH66_00670, nmw:NMAA_0383, nsf:FAH66_01720, nfv:FAH67_08435, aap:NT05HA_1066, nfl:COO91_09406, esj:SJ05684_b55300, nfv:FAH67_10615, dat:HRM2_16600, cpb:Cphamn1_1509, nsf:FAH66_03220, slac:SKTS_11380, nfv:FAH67_00370, nsf:FAH66_10330, bgf:BC1003_4831, csa:Csal_1849, nsf:FAH66_05850, nfv:FAH67_05790

Subsystem: Ubiquinone and other terpenoid-quinone biosynthesis